L-tyrosine degradation I in an organism or community that the file does not name
Subsystem of Core_model_1_0_0_alpha (Subasree514/Flux_Simulations), a genome-scale metabolic model of an organism or community that the file does not name. It holds 5 reactions.

1. TYROSINE-AMINOTRANSFERASE-RXN:Tyrosine aminotransferase, EC 2.6.1.5
   2-KETOGLUTARATE + L-Tyrosine <=> P-HYDROXY-PHENYLPYRUVATE + L-Glutamate  (cytoplasm)

2. 4-HYDROXYPHENYLPYRUVATE-DIOXYGENASE-RXN:NIL, EC 1.13.11.27
   P-HYDROXY-PHENYLPYRUVATE + OXYGEN-MOLECULE => CARBON-DIOXIDE + Homogentisate  (cytoplasm)

3. HOMOGENTISATE-12-DIOXYGENASE-RXN:Homogentisate 1,2-dioxygenase, EC 1.13.11.5
   OXYGEN-MOLECULE + Homogentisate => 4-MALEYL-ACETOACETATE + H+  (cytoplasm)

4. MALEYLACETOACETATE-ISOMERASE-RXN:Maleylacetoacetate isomerase, EC 5.2.1.2
   4-MALEYL-ACETOACETATE => 4-FUMARYL-ACETOACETATE  (cytoplasm)

5. FUMARYLACETOACETASE-RXN:Fumarylacetoacetase, EC 3.7.1.2
   4-FUMARYL-ACETOACETATE + H2O => H+ + ACETOACETATE + Fumarate  (cytoplasm)